blankName (saracardoso/Metabolic_Models): Fructose and mannose metabolism
Organism: Homo sapiens
17 reactions and 27 genes.

1. MAR00454, EC 2.7.1.28
   ATP + glyceraldehyde → ADP + GAP + H+  (cytosol)
   Evidence: PMID 12125098
   KEGG R01059; MetaNetX MNXR104940 Closed in the default model.

2. MAR04315, EC 1.1.1.14
   D-glucitol + NAD+ → fructose + H+ + NADH  (cytosol)
   Genes: SORD
   KEGG R00875; MetaNetX MNXR104283 Closed in the default model.

3. MAR04319, EC 2.7.1.1
   ATP + fructose → ADP + fructose-6-phosphate + H+  (cytosol)
   Genes: HKDC1 or HK1 or HK2 or HK3
   Evidence: PMID 16906315, 7061426, 7150652, 8717435
   KEGG R00760; MetaNetX MNXR100614 Closed in the default model.

4. MAR04297, EC 2.7.1.105
   ATP + fructose-6-phosphate → ADP + fructose-2,6-bisphosphate + H+  (cytosol)
   Genes: PFKFB4 or PFKFB2 or PFKFB1 or PFKFB3
   Evidence: PMID 7506254, 7688733
   KEGG R00757; MetaNetX MNXR102508 Closed in the default model.

5. MAR04706, EC 3.1.3.46, 3.1.3.11
   fructose-2,6-bisphosphate + H2O → fructose-6-phosphate + Pi  (cytosol)
   Genes: TIGAR or DLX4 or PFKFB4 or PFKFB2 or PFKFB1 or PFKFB3
   Evidence: PMID 11245921, 12379646, 15170386, 15581487, 16316985, 2837207
   KEGG R00763; MetaNetX MNXR106671, MNXR99466 Closed in the default model.

6. MAR04383, EC 5.3.1.8
   fructose-6-phosphate → mannose-6-phosphate  (cytosol)
   Genes: MPI
   Evidence: PMID 10571009, 12231825, 15033941, 2085314, 7702210, 8381960
   KEGG R00772; MetaNetX MNXR101382, MNXR106679 Closed in the default model.

7. MAR04385, EC 5.4.2.8
   mannose-6-phosphate → mannose-1-phosphate  (cytosol)
   Genes: POLR3H or PMM1 or PMM2
   Evidence: PMID 10593562, 12889654, 15361947
   KEGG R01818; MetaNetX MNXR101729

8. MAR04386, EC 2.7.7.22, 2.7.7.13
   GDP + H+ + mannose-1-phosphate → GDP-mannose + Pi  (cytosol)
   Genes: GMPPA or RNF123 or GMPPB or AMIGO3
   Evidence: PMID 13876695
   KEGG R00883; MetaNetX MNXR101376

9. MAR04399, EC 4.2.1.47
   GDP-mannose → GDP-4-dehydro-6-deoxy-D-mannose + H2O  (cytosol)
   Genes: GMDS
   Evidence: PMID 9893952
   KEGG R00888; MetaNetX MNXR100377

10. MAR04400, EC 1.1.1.271
   GDP-4-dehydro-6-deoxy-D-mannose + H+ + NADH → GDP-L-fucose + NAD+  (cytosol)
   Genes: GFUS
   Evidence: PMID 10410995, 2428310, 9603974
   KEGG R05692; MetaNetX MNXR100108, MNXR105384

11. MAR04401, EC 2.7.7.30
   GDP-L-fucose + PPi ⇌ GTP + H+ + L-fucose-1-phosphate  (cytosol)
   Genes: TNNI3K or FPGT or FPGT-TNNI3K
   Evidence: PMID 5646162, 6251080
   KEGG R01951; MetaNetX MNXR99061

12. MAR04402, EC 2.7.1.52
   6-deoxy-L-galactose + ATP ⇌ ADP + H+ + L-fucose-1-phosphate  (cytosol)
   Genes: FCSK
   Evidence: PMID 12056818, 12413479
   KEGG R03161; MetaNetX MNXR107992, MNXR99595

13. MAR08768, EC 1.1.1.271
   GDP-4-dehydro-6-deoxy-D-mannose + H+ + NADPH → GDP-L-fucose + NADP+  (cytosol)
   Genes: GFUS
   KEGG R05692; MetaNetX MNXR100108

14. MAR04387, EC 2.7.7.13
   GTP + H+ + mannose-1-phosphate → GDP-mannose + PPi  (cytosol)
   Genes: GMPPA or GMPPB or AMIGO3
   Evidence: PMID 10025667, 8549746, 9451026
   KEGG R00885; MetaNetX MNXR101375 Closed in the default model.

15. MAR04316, EC 1.1.1.21
   D-glucitol + NADP+ → glucose + H+ + NADPH  (cytosol)
   Genes: AKR1B1 or AKR1B10
   KEGG R01787; MetaNetX MNXR104287 Closed in the default model.

16. Aldehyde Reductase (MAR02779), EC 1.1.1.21
   D-glucitol + NAD+ ⇌ glucose + H+ + NADH  (cytosol)
   Evidence: PMID 9537432
   MetaNetX MNXR103511

17. MAR04490, EC 2.7.1.1
   ATP + mannose → ADP + H+ + mannose-6-phosphate  (cytosol)
   Genes: HKDC1 or HK1 or HK2 or HK3
   Evidence: PMID 16906315, 7061426, 7150652, 8717435
   KEGG R01326; MetaNetX MNXR95795

Genes: PFKFB4, PFKFB2, PFKFB1, PFKFB3, SORD, AKR1B1, AKR1B10, HKDC1, HK1, HK2, HK3, MPI, POLR3H, PMM1, PMM2, GMPPA, RNF123, GMPPB, AMIGO3, GMDS, GFUS, TNNI3K, FPGT, FPGT-TNNI3K, FCSK, TIGAR, DLX4